One subsystem of AGORA2 Aeromonas hydrophila SNUFPC A8, a genome-scale metabolic model of Aeromonas hydrophila SNUFPC A8, version 2.01: 12 reactions and 25 genes.

1. (5-Glutamyl)-peptide:amino-acid 5-glutamyltransferase, EC 2.3.2.2
   L-3-Cyanoalanine + L-glutamate + proton ⇌ gamma-Glutamyl-beta-cyanoalanine + Water  (cytosol)
   Genes: AH8_RS0107495

2. (5-Glutamyl)-peptide:amino-acid 5-glutamyltransferase, EC 2.3.2.2
   L-3-Cyanoalanine + L-glutamate + 2 proton → gamma-Glutamyl-3-aminopropiononitrile + Carbon dioxide + Water  (cytosol)
   Genes: AH8_RS0107495

3. Alanyl Aminopeptidase (Cys-Gly), EC 3.4.11.1, 3.4.11.2, 3.4.11.23, 3.4.13.-, 3.4.13.18
   L-cysteinylglycine + Water → L-cysteine + Glycine  (cytosol)
   Genes: AH8_RS0104150 or AH8_RS0122765 or AH8_RS0114495 or AH8_RS0109375 or (AH8_RS0115610 or AH8_RS0115605) or AH8_RS0113670

4. Gamma-Glutamylcysteine Synthetase, EC 6.3.2.2
   ATP + L-cysteine + L-glutamate → ADP + gamma-L-Glutamyl-L-cysteine + proton + hydrogenphosphate  (cytosol)
   Genes: AH8_RS0107220 or WP_017409055.1

5. Glutathione Synthetase, EC 6.3.2.3
   ATP + gamma-L-Glutamyl-L-cysteine + Glycine → ADP + Reduced glutathione + proton + hydrogenphosphate  (cytosol)
   Genes: AH8_RS0107910

6. glutathione:NADP+ oxidoreductase (CoA-acylating)
   Coenzyme A + Reduced glutathione + Nicotinamide adenine dinucleotide phosphate ⇌ CoA-glutathione + Nicotinamide adenine dinucleotide phosphate - reduced  (cytosol)
   Genes: WP_017409781.1 or WP_017410262.1

7. Glutathione: 15-HPETE oxidoreductase
   15(S)-HPETE(1-) + 2 Reduced glutathione ⇌ Oxidized glutathione + Water + (15S)-15-Hydroxy-5,8,11-cis-13-trans-eicosatetraenoate  (cytosol)
   Genes: WP_005302916.1 or AH8_RS0110675 or AH8_RS0106825 or WP_017409008.1 or WP_017409538.1

8. glutathione disulfide reductase, EC 1.8.1.7
   2 Reduced glutathione + Nicotinamide adenine dinucleotide phosphate ⇌ Oxidized glutathione + proton + Nicotinamide adenine dinucleotide phosphate - reduced  (cytosol)
   Genes: AH8_RS0117615

9. Glutathione Peroxidase, EC 1.11.1.9
   2 Reduced glutathione + Hydrogen peroxide → Oxidized glutathione + 2 Water  (cytosol)
   Genes: (WP_017409008.1 or WP_017409538.1 or AH8_RS0110675 or AH8_RS0106825 or WP_005302916.1) or (AH8_RS0106825 or AH8_RS0110675 or WP_017409008.1 or WP_017409538.1 or WP_005302916.1)

10. Glutathione:poly(4-glutamyl-cysteinyl)glycine 4-glutamylcysteinyltransferase
   (gamma-Glutamylcysteine)n-glycine + Reduced glutathione ⇌ [Glu(-Cys)]n+1-Gly + Glycine  (cytosol)
   Genes: WP_017409101.1

11. Gamma-glutamyltransferase, EC 2.3.2.2
   L-cysteinylglycine + L-glutamate → Reduced glutathione + Water  (cytosol)
   Genes: AH8_RS0107495

12. trypanothione:hydroperoxide oxidoreductase
   N1,N8-Bis(glutathionyl)spermidine + Hydroperoxide ⇌ Water + ROH + Trypanothione disulfide  (cytosol)
   Genes: WP_026080333.1 or WP_017410281.1 or WP_011705182.1 or WP_017409503.1 or WP_011705621.1

Subsystem: Glutathione metabolism